MegaModel for ASV00594;seqs=30734;samples=210 from 1 members (ModelSEED/MicrobiomeNotebooks): Aminosugar metabolism
Organism: [Eubacterium] siraeum DSM 15702
4 reactions and 4 genes.
The model file names no subsystems; reactions are grouped by the subsystem or pathway that their identifiers have in BiGG, VMH, KEGG or MetaCyc, so a group may be only a fragment of its pathway.

1. N-Acetylglucosamine 2-Epimerase (ACGAM2E), EC 5.1.3.8
   N-acetyl-D-glucosamine <=> N-acetyl-D-mannosamine  (cytosol)
   Genes: 428128.7.peg.970
   KEGG R01207; MetaNetX MNXR95247

2. CDPglucose 4,6-hydro-lyase (CDPGHL), EC 4.2.1.45
   CDPglucose => CDP-4-dehydro-6-deoxy-D-glucose + H2O  (cytosol)
   Genes: 428128.7.peg.2343
   MetaNetX MNXR15051

3. beta-1,4-N-acetylmannosaminyltransferase (UACMAMAT), EC 2.4.1.187
   UDP-N-acetyl-D-mannosamine + Undecaprenyl diphospho N-acetyl-glucosamine <=> N-Acetyl-beta-D-mannosaminyl-1,4-N-acetyl-D- glucosaminyldiphosphoundecaprenol + H+ + UDP  (cytosol)
   MetaNetX MNXR71097

4. UDP-N-acetylglucosamine 1-carboxyvinyltransferase (EC 2.5.1.7) (UAGCVT_r)
   Phosphoenolpyruvate + UDP-N-acetyl-alpha-D-glucosamine(2-) <=> UDP-N-acetyl-3-O-(1-carboxyvinyl)-D-glucosamine + phosphate  (cytosol)
   Genes: 428128.7.peg.2157 or 428128.7.peg.885
   MetaNetX MNXR55980